Lysine biosynthesis in Ruminococcaceae bacterium CPB6
Subsystem of 1572656.0 (lanl/friendlyNets), a genome-scale metabolic model of Ruminococcaceae bacterium CPB6. It holds 14 reactions and 8 genes.
The model file names no subsystems; reactions are grouped by the subsystem or pathway that their identifiers have in BiGG, VMH, KEGG or MetaCyc, so a group may be only a fragment of its pathway.

reaction | equation | compartment | EC | gene rule | PMID
rxn01973_c0: N-Succinyl-LL-2,6-diaminoheptanedioate amidohydrolase | N-Succinyl-L-2,6-diaminopimelate + H2O <-> Succinate + LL-2,6-Diaminopimelate | cytosol | 3.5.1.18 | WP_086036398.1 | -
rxn01974_c0: LL-2,6-Diaminoheptanedioate 2-epimerase | LL-2,6-Diaminopimelate <-> meso-2,6-Diaminopimelate | cytosol | 5.1.1.7 | WP_086035517.1 | -
rxn02011_c0: UDP-N-acetylmuramoyl-L-alanyl-D-glutamate:(L)-meso-2,6-diaminoheptanedioate gamma-ligase (ADP-forming) | UDP-N-acetylmuramoyl-L-alanyl-D-glutamate + ATP + meso-2,6-Diaminopimelate -> UDP-N-acetylmuramoyl-L-alanyl-D-gamma-glutamyl-meso-2-6-diaminopimelate + ADP + Phosphate + H+ | cytosol | 6.3.2.13 | WP_086035643.1 | -
rxn03164_c0: UDP-N-acetylmuramoyl-L-alanyl-D-glutamyl-meso-2,6-diaminoheptanedioate:D-alanyl-D-alanine ligase(ADP-forming) | ATP + Ala-Ala + UDP-N-acetylmuramoyl-L-alanyl-D-gamma-glutamyl-meso-2-6-diaminopimelate -> ADP + Phosphate + H+ + UDP-N-acetylmuramoyl-L-alanyl-D-glutamyl-6-carboxy-L-lysyl-D-alanyl- D-alanine | cytosol | 6.3.2.10, 6.3.2.15 | WP_086035642.1 | -
rxn00313_c0: meso-2,6-diaminoheptanedioate carboxy-lyase (L-lysine-forming) | H+ + meso-2,6-Diaminopimelate -> L-Lysine + CO2 | cytosol | 4.1.1.20 | WP_086036844.1 | -
rxn07441_c0: LL-2,6-diaminoheptanedioate:2-oxoglutarate aminotransferase | 2-Oxoglutarate + LL-2,6-Diaminopimelate -> tetrahydrodipicolinate + H2O + L-Glutamate + H+ | cytosol | 2.6.1.83 | WP_086035518.1 | -
rxn03086_c0: Acetyl-L,L-diaminopimelate aminotransferase | L-2-Acetamido-6-oxopimelate + L-Glutamate -> N-acetyl-LL-2,6-diaminopimelate + 2-Oxoglutarate | cytosol | 2.6.1.- | - | -
rxn01972_c0: N6-Acetyl-LL-2,6-diaminoheptanedioate amidohydrolase | H2O + N-acetyl-LL-2,6-diaminopimelate -> Acetate + LL-2,6-Diaminopimelate | cytosol | 3.5.1.47 | - | -
rxn02929_c0: 2,3,4,5-Tetrahydrodipicolinate:NADP+ oxidoreductase | NADP + tetrahydrodipicolinate <-> NADPH + H+ + Dihydrodipicolinate | cytosol | 1.3.1.26 | WP_086035721.1 | -
rxn39452_c0: 2,3,4,5-tetrahydrodipicolinate:NADP+ 4-oxidoreductase | H2O + NADP + tetrahydrodipicolinate <-> NADPH + H+ + (2S,4S)-4-Hydroxy-2,3,4,5-tetrahydrodipicolinate | cytosol | - | WP_086035721.1 | -
rxn40037_c0: L-aspartate-4-semialdehyde hydro-lyase [adding pyruvate and cyclizing; (2S,4S)-4-hydroxy-2,3,4,5-tetrahydrodipicolinate-forming] | Pyruvate + L-Aspartate4-semialdehyde <-> (2S,4S)-4-Hydroxy-2,3,4,5-tetrahydrodipicolinate + H2O + H+ | cytosol | 4.3.3.7 | WP_086035720.1 | -
rxn39451_c0: 2,3,4,5-tetrahydrodipicolinate:NAD+ 4-oxidoreductase | H2O + NAD + tetrahydrodipicolinate <-> NADH + H+ + (2S,4S)-4-Hydroxy-2,3,4,5-tetrahydrodipicolinate | cytosol | 1.17.1.8 | WP_086035721.1 | -
rxn03030_c0: Acetyl-CoA:L-2,3,4,5-tetrahydrodipicolinate N2-acetyltransferase | H2O + Acetyl-CoA + tetrahydrodipicolinate -> CoA + L-2-Acetamido-6-oxopimelate | cytosol | 2.3.1.89 | - | -
rxn03012_c0: rxn03012 | L-2-Amino-6-oxopimelate -> H2O + H+ + tetrahydrodipicolinate | cytosol | 3.5.99.- | - | -